One subsystem of Path2Models BMID000000141890, a genome-scale metabolic model of Bacillus pseudofirmus (strain OF4): 49 reactions and 72 genes.
The model assigns no subsystems; reactions are grouped by the KEGG pathway of their KEGG reaction, so a group may be only a fragment of its pathway. Arrows are two-way because the pipeline did not curate directions.

1. ATP:L-aspartate 4-phosphotransferase, EC 2.7.2.4
   ATP + L-aspartate(1-) <=> 4-phosphonato-L-aspartic acid(2-) + ADP  (intracellular)
   Genes: BpOF4_03135 or BpOF4_14440 or BpOF4_19665 or MetaCyc_GJI9_1358_MONOMER or MetaCyc_GJI9_2393_MONOMER or MetaCyc_GJI9_3056_MONOMER

2. L-Aspartate-4-semialdehyde:NADP+ oxidoreductase (phosphorylating), EC 1.2.1.11
   H(+) + 4-phosphonato-L-aspartic acid(2-) + NADPH <=> L-aspartate 4-semialdehyde + NADP(+) + phosphate  (intracellular)
   Genes: BpOF4_19670 or MetaCyc_GJI9_2394_MONOMER

3. L-Homoserine:NAD+ oxidoreductase, EC 1.1.1.3
   H(+) + NADH(2-) + L-aspartate 4-semialdehyde <=> L-homoserine zwitterion + NAD(+)  (intracellular)
   Genes: BpOF4_04890 or BpOF4_11785 or BpOF4_15865

4. L-homoserine:NADP+ oxidoreductase, EC 1.1.1.3
   H(+) + L-aspartate 4-semialdehyde + NADPH <=> L-homoserine zwitterion + NADP(+)  (intracellular)
   Genes: BpOF4_04890 or BpOF4_11785 or BpOF4_15865 or MetaCyc_GJI9_826_MONOMER or MetaCyc_GJI9_1643_MONOMER or MetaCyc_GJI9_3406_MONOMER

5. Succinyl-CoA:L-homoserine O-succinyltransferase, EC 2.3.1.46
   CoA + O-succinyl-L-homoserinate(1-) <=> L-homoserine zwitterion + succinyl-CoA(5-)  (intracellular)
   Genes: BpOF4_19170

6. Acetyl-CoA:L-homoserine O-acetyltransferase, EC 2.3.1.31
   CoA + O-acetyl-L-homoserine zwitterion <=> acetyl-CoA(4-) + L-homoserine zwitterion  (intracellular)

7. acetyl-CoA:L-serine O-acetyltransferase, EC 2.3.1.30
   CoA + O-acetyl-L-serine zwitterion <=> acetyl-CoA(4-) + L-serine  (intracellular)
   Genes: BpOF4_08440 or MetaCyc_GJI9_109_MONOMER

8. L-Serine hydro-lyase, EC 4.3.1.17
   2-aminoacrylic acid + H2O <=> L-serine  (intracellular)
   Genes: BpOF4_00380 or BpOF4_00385

9. L-serine hydro-lyase (adding homocysteine; L-cystathionine-forming), EC 4.2.1.22
   H2O + L-cystathionine dizwitterion <=> homocysteine zwitterion + L-serine  (intracellular)
   Genes: MetaCyc_GJI9_4058_MONOMER or MetaCyc_GJI9_86_MONOMER or MetaCyc_GJI9_3235_MONOMER

10. 5-Methyltetrahydrofolate:L-homocysteine S-methyltransferase, EC 2.1.1.13, 2.1.1.14
   L-methionine zwitterion + (6S)-5,6,7,8-tetrahydrofolate <=> homocysteine zwitterion + 5-methyltetrahydrofolate(2-)  (intracellular)
   Genes: BpOF4_15305 or BpOF4_02645 or BpOF4_15300 or MetaCyc_GJI9_1531_MONOMER

11. L-cystathionine L-homocysteine-lyase (deaminating; pyruvate-forming), EC 4.4.1.8
   H2O + L-cystathionine dizwitterion <=> homocysteine zwitterion + NH4(+) + pyruvate  (intracellular)
   Genes: BpOF4_04215 or MetaCyc_GJI9_1529_MONOMER

12. 5-Methyltetrahydropteroyltri-L-glutamate:L-homocysteine S-methyltransferase, EC 2.1.1.14
   homocysteine zwitterion + 5-methyltetrahydropteroyltri-L-glutamate(4-) <=> tetrahydropteroyltri-L-glutamate(4-) + L-methionine zwitterion  (intracellular)
   Genes: BpOF4_02645 or BpOF4_15300 or BpOF4_15305 or MetaCyc_GJI9_2957_MONOMER

13. R07396, EC 2.6.1.2, 2.6.1.42, 2.6.1.5, 2.6.1.57, 2.6.1.6, 2.6.1.73
   4-methylthio-2-oxobutanoate + L-glutamate <=> 2-oxoglutarate + L-methionine zwitterion  (intracellular)
   Genes: BpOF4_11095

14. L-cysteate:2-oxoglutarate aminotransferase, EC 2.6.1.1
   2-oxoglutarate + L-cysteate(1-) <=> 3-sulfonatopyruvate(2-) + L-glutamate  (intracellular)
   Genes: BpOF4_15650 or BpOF4_18775 or MetaCyc_GJI9_621_MONOMER or MetaCyc_GJI9_1600_MONOMER or MetaCyc_GJI9_2215_MONOMER

15. 3-sulfino-L-alanine:2-oxoglutarate aminotransferase, EC 2.6.1.-, 2.6.1.1
   2-oxoglutarate + 3-sulfino-L-alanine <=> 3-sulfinyl-pyruvate + L-glutamate  (intracellular)
   Genes: BpOF4_15650 or BpOF4_18775

16. L-Cysteine:2-oxoglutarate aminotransferase, EC 2.6.1.1, 2.6.1.3
   2-oxoglutarate + L-cysteine zwitterion <=> 3-mercaptopyruvate + L-glutamate  (intracellular)
   Genes: BpOF4_15650 or BpOF4_18775

17. 3-Mercaptopyruvate:cyanide sulfurtransferase, EC 2.8.1.2
   pyruvate + trioxidosulfanidosulfate(1-) <=> 3-mercaptopyruvate + HSO(3)(-)  (intracellular)
   Genes: BpOF4_09515 or BpOF4_15715

18. L-cysteine:2-oxoglutarate aminotransferase, EC 2.6.1.1
   2-oxoglutarate + L-cysteine zwitterion <=> 3-mercaptopyruvate + glutamate(1-)  (intracellular)
   Genes: BpOF4_15650 or BpOF4_18775

19. 3-Mercaptolactate:NAD+ oxidoreductase, EC 1.1.1.27
   H(+) + NADH(2-) + 3-mercaptopyruvate <=> NAD(+) + 3-Mercaptolactate  (intracellular)
   Genes: BpOF4_04835

20. O-acetyl-L-homoserine acetate-lyase (L-homocysteine forming), EC 2.5.1.49
   H(+) + thioredoxin + trioxidosulfanidosulfate(1-) + O-acetyl-L-homoserine zwitterion <=> homocysteine zwitterion + thioredoxin disulfide + acetate + HSO(3)(-)  (intracellular)
   Genes: BpOF4_15295 or BpOF4_15860 or BpOF4_04955

21. O3-acetyl-L-serine:hydrogen-sulfide 2-amino-2-carboxyethyltransferase, EC 2.5.1.47, 2.5.1.49, 2.5.1.65, 4.2.99.8
   acetate + L-cysteine zwitterion <=> O-acetyl-L-serine zwitterion + hydrogen sulfide  (intracellular)
   Genes: BpOF4_04030 or BpOF4_08340 or BpOF4_20154 or MetaCyc_GJI9_4058_MONOMER or MetaCyc_GJI9_86_MONOMER or MetaCyc_GJI9_3235_MONOMER

22. O3-Acetyl-L-serine acetate-lyase (adding hydrogen sulfide), EC 2.5.1.47, 2.5.1.48
   H(+) + S-sulfo-L-cysteine + acetate <=> trioxidosulfanidosulfate(1-) + O-acetyl-L-serine zwitterion  (intracellular)
   Genes: MetaCyc_GJI9_4058_MONOMER or MetaCyc_GJI9_86_MONOMER or MetaCyc_GJI9_3235_MONOMER

23. O4-succinyl-L-homoserine:hydrogen sulfide S-(3-amino-3-carboxypropyl)transferase, EC 2.5.1.-, 2.5.1.48, 4.2.99.9
   O-succinyl-L-homoserinate(1-) + hydrogen sulfide <=> homocysteine zwitterion + succinate(2-)  (intracellular)
   Genes: BpOF4_15295 or BpOF4_15860

24. S-Adenosyl-L-methionine:L-homocysteine S-methyltransferase, EC 2.1.1.-, 2.1.1.10
   H(+) + S-adenosyl-L-homocysteine + L-methionine zwitterion <=> homocysteine zwitterion + S-adenosyl-L-methionine  (intracellular)
   Genes: BpOF4_15300 or BpOF4_02645 or BpOF4_15305

25. S-adenosyl-L-methionine carboxy-lyase [(5-deoxy-5-adenosyl)(3-aminopropyl)methylsulfonium-forming], EC 4.1.1.50
   H(+) + S-adenosyl-L-methionine <=> CO(2) + S-adenosylmethioninaminium  (intracellular)
   Genes: BpOF4_03305 or MetaCyc_GJI9_3090_MONOMER

26. S-adenosylmethioninamine:putrescine 3-aminopropyltransferase, EC 2.5.1.16
   H(+) + spermidine(3+) + 5'-S-methyl-5'-thioadenosine <=> putrescine + S-adenosylmethioninaminium  (intracellular)
   Genes: BpOF4_07125 or MetaCyc_GJI9_3847_MONOMER

27. S-adenosylmethioninamine:spermidine 3-aminopropyltransferase, EC 2.5.1.16, 2.5.1.22
   H(+) + 5'-S-methyl-5'-thioadenosine + spermine(4+) <=> spermidine(3+) + S-adenosylmethioninaminium  (intracellular)
   Genes: BpOF4_07125 or MetaCyc_GJI9_4094_MONOMER

28. ATP:L-methionine S-adenosyltransferase, EC 2.5.1.6
   H2O + ATP + L-methionine zwitterion <=> diphosphate(3-) + S-adenosyl-L-methionine + phosphate  (intracellular)
   Genes: BpOF4_04140 or MetaCyc_GJI9_3257_MONOMER

29. S-(5-deoxy-D-ribos-5-yl)-L-homocysteine homocysteine-lyase [(4S)-4,5-dihydroxypentan-2,3-dione-forming], EC 4.4.1.21
   homocysteine zwitterion + (S)-4,5-dihydroxypentane-2,3-dione <=> S-(5-deoxy-D-ribos-5-yl)-L-homocysteine zwitterion  (intracellular)
   Genes: BpOF4_04660 or MetaCyc_GJI9_3360_MONOMER

30. S-Adenosyl-L-homocysteine homocysteinylribohydrolase, EC 3.2.2.9
   adenine + S-(5-deoxy-D-ribos-5-yl)-L-homocysteine zwitterion <=> S-adenosyl-L-homocysteine + H2O  (intracellular)
   Genes: BpOF4_03810 or BpOF4_12870 or MetaCyc_GJI9_3191_MONOMER

31. O-acetyl-L-homoserine:hydrogen sulfide S-(3-amino-3-carboxypropyl)transferase, EC 2.5.1.49, 4.2.99.10, 4.2.99.8
   O-acetyl-L-homoserine zwitterion + hydrogen sulfide <=> homocysteine zwitterion + acetate  (intracellular)
   Genes: BpOF4_04955 or BpOF4_15295 or BpOF4_15860 or MetaCyc_GJI9_3419_MONOMER

32. O-Acetyl-L-homoserine succinate-lyase (adding cysteine), EC 2.5.1.48, 2.5.1.49, 4.2.99.9
   H(+) + acetate + L-cystathionine dizwitterion <=> L-cysteine zwitterion + O-acetyl-L-homoserine zwitterion  (intracellular)
   Genes: BpOF4_15295 or BpOF4_15860 or MetaCyc_GJI9_295_MONOMER or MetaCyc_GJI9_1529_MONOMER

33. L-Cysteine hydrogen-sulfide-lyase (deaminating; pyruvate-forming), EC 4.1.99.1, 4.4.1.1, 4.4.1.8
   H2O + L-cysteine zwitterion <=> H(+) + NH4(+) + pyruvate + hydrogen sulfide  (intracellular)
   Genes: BpOF4_04215

34. L-methionine methanethiol-lyase (deaminating;2-oxobutanoate-forming), EC 4.4.1.11
   H2O + L-methionine zwitterion <=> NH4(+) + 2-oxobutanoate + methanethiol  (intracellular)
   Genes: BpOF4_14730 or MetaCyc_GJI9_1416_MONOMER

35. O-Succinyl-L-homoserine succinate-lyase (deaminating; 2-oxobutanoate-forming), EC 2.5.1.48, 4.2.99.9
   H(+) + H2O + O-succinyl-L-homoserinate(1-) <=> 2 H(+) + NH4(+) + 2-oxobutanoate + succinate(2-)  (intracellular)
   Genes: BpOF4_15295 or BpOF4_15860 or MetaCyc_GJI9_295_MONOMER or MetaCyc_GJI9_1529_MONOMER or MetaCyc_GJI9_1642_MONOMER

36. L-cystathionine cysteine-lyase (deaminating; 2-oxobutanoate-forming), EC 4.4.1.1
   H2O + L-cystathionine dizwitterion <=> NH4(+) + 2-oxobutanoate + L-cysteine zwitterion  (intracellular)
   Genes: MetaCyc_GJI9_4058_MONOMER

37. O-Succinyl-L-homoserine succinate-lyase (adding cysteine), EC 2.5.1.48, 4.2.99.9
   H(+) + succinate(2-) + L-cystathionine dizwitterion <=> L-cysteine zwitterion + O-succinyl-L-homoserinate(1-)  (intracellular)
   Genes: BpOF4_15295 or BpOF4_15860 or MetaCyc_GJI9_295_MONOMER or MetaCyc_GJI9_1529_MONOMER or MetaCyc_GJI9_1642_MONOMER

38. L-Cystine L-Cysteine-lyase (deaminating), EC 4.4.1.1, 4.4.1.8
   H2O + L-cystine zwitterion <=> NH4(+) + pyruvate + 3-disulfanyl-L-alanine zwitterion  (intracellular)
   Genes: BpOF4_04215

39. L-Methionine:oxygen oxidoreductase (deaminating), EC 1.4.3.2
   H2O + dioxygen + L-methionine zwitterion <=> NH4(+) + hydrogen peroxide + 4-methylthio-2-oxobutanoate  (intracellular)
   Genes: BpOF4_11095

40. 1,2-dihydroxy-5-(methylthio)pent-1-en-3-one:oxygen oxidoreductase (formate-forming), EC 1.13.11.54
   H(+) + 4-methylthio-2-oxobutanoate + formate <=> dioxygen + 1,2-dihydroxy-3-keto-5-methylthiopentene  (intracellular)
   Genes: BpOF4_14690

41. 2-hydroxy-5-(methylthio)-3-oxopent-1-enyl phosphate phosphohydrolase, EC 3.1.3.77, 3.1.3.87
   H2O + 5-(methylsulfanyl)-2,3-dioxopentyl phosphate(2-) <=> H(+) + 1,2-dihydroxy-3-keto-5-methylthiopentene + phosphate  (intracellular)
   Genes: BpOF4_14680 or MetaCyc_GJI9_1406_MONOMER

42. 1,2-dihydroxy-5-(methylthio)pent-1-en-3-one:oxygen oxidoreductase (formate- and CO-forming), EC 1.13.11.53
   H(+) + dioxygen + 1,2-dihydroxy-3-keto-5-methylthiopentene <=> H(+) + 3-(methylthio)propionate + carbon monoxide(1+) + formate  (intracellular)
   Genes: BpOF4_14690

43. Trimethylaminoacetate:L-homosysteine S-methyltransferase, EC 2.1.1.5
   homocysteine zwitterion + betaine <=> N,N-dimethylglycine zwitterion + L-methionine zwitterion  (intracellular)
   Genes: BpOF4_02645 or BpOF4_15300 or BpOF4_15305

44. 5-Methylthio-5-deoxy-D-ribose-1-phosphate ketol-isomerase, EC 5.3.1.23
   S-methyl-5-thio-alpha-D-ribose 1-phosphate(2-) <=> S-methyl-5-thio-D-ribulose 1-phosphate(2-)  (intracellular)
   Genes: BpOF4_14665 or MetaCyc_GJI9_1403_MONOMER

45. S-methyl-5-thio-D-ribulose-1-phosphate hydro-lyase, EC 4.2.1.109
   H2O + 5-(methylsulfanyl)-2,3-dioxopentyl phosphate(2-) <=> S-methyl-5-thio-D-ribulose 1-phosphate(2-)  (intracellular)
   Genes: BpOF4_14685 or MetaCyc_GJI9_1407_MONOMER

46. ATP:S5-methyl-5-thio-D-ribose 1-phosphotransferase, EC 2.7.1.100
   H(+) + S-methyl-5-thio-alpha-D-ribose 1-phosphate(2-) + ADP <=> ATP + 5-S-methyl-5-thio-alpha-D-ribofuranose  (intracellular)
   Genes: BpOF4_14670 or MetaCyc_GJI9_1404_MONOMER

47. Methylthioadenosine methylthioribohydrolase, EC 3.2.2.16, 3.2.2.9
   adenine + 5-S-methyl-5-thio-alpha-D-ribofuranose <=> 5'-S-methyl-5'-thioadenosine + H2O  (intracellular)
   Genes: BpOF4_03810 or BpOF4_12870 or MetaCyc_GJI9_1041_MONOMER or MetaCyc_GJI9_3191_MONOMER

48. S-methyl-5'-thioadenosine:phosphate S-methyl-5-thio-alpha-D-ribosyl-transferase, EC 2.4.2.28
   adenine + S-methyl-5-thio-alpha-D-ribose 1-phosphate(2-) <=> 5'-S-methyl-5'-thioadenosine + phosphate  (intracellular)
   Genes: MetaCyc_GJI9_1041_MONOMER or MetaCyc_GJI9_3191_MONOMER

49. 2,3-diketo-5-methylthiopentyl-1-phosphate keto---enol-isomerase, EC 3.1.3.77, 5.3.2.-, 5.3.2.5
   5-(methylsulfanyl)-2,3-dioxopentyl phosphate(2-) <=> 5-(methylsulfanyl)-2,3-dioxopentyl phosphate(2-)  (intracellular)
   Genes: BpOF4_14675

Genes: BpOF4_03135, BpOF4_14440, BpOF4_19665, MetaCyc_GJI9_1358_MONOMER, MetaCyc_GJI9_2393_MONOMER, MetaCyc_GJI9_3056_MONOMER, BpOF4_19670, MetaCyc_GJI9_2394_MONOMER, BpOF4_04890, BpOF4_11785, BpOF4_15865, MetaCyc_GJI9_826_MONOMER, MetaCyc_GJI9_1643_MONOMER, MetaCyc_GJI9_3406_MONOMER, BpOF4_11095, BpOF4_14680, MetaCyc_GJI9_1406_MONOMER, BpOF4_14690, BpOF4_14675, BpOF4_14685, MetaCyc_GJI9_1407_MONOMER, BpOF4_14665, MetaCyc_GJI9_1403_MONOMER, BpOF4_14670, MetaCyc_GJI9_1404_MONOMER, BpOF4_03810, BpOF4_12870, MetaCyc_GJI9_1041_MONOMER, MetaCyc_GJI9_3191_MONOMER, BpOF4_07125, MetaCyc_GJI9_3847_MONOMER, BpOF4_03305, MetaCyc_GJI9_3090_MONOMER, BpOF4_15305, BpOF4_02645, BpOF4_15300, MetaCyc_GJI9_1531_MONOMER, BpOF4_04215, MetaCyc_GJI9_1529_MONOMER, MetaCyc_GJI9_2957_MONOMER, BpOF4_04140, MetaCyc_GJI9_3257_MONOMER, BpOF4_04660, MetaCyc_GJI9_3360_MONOMER, BpOF4_15295, BpOF4_15860, BpOF4_14730, MetaCyc_GJI9_1416_MONOMER, BpOF4_04030, BpOF4_08340, BpOF4_20154, MetaCyc_GJI9_4058_MONOMER, MetaCyc_GJI9_86_MONOMER, MetaCyc_GJI9_3235_MONOMER, BpOF4_08440, MetaCyc_GJI9_109_MONOMER, BpOF4_00380, BpOF4_00385, BpOF4_15650, BpOF4_18775, MetaCyc_GJI9_621_MONOMER, MetaCyc_GJI9_1600_MONOMER, MetaCyc_GJI9_2215_MONOMER, BpOF4_09515, BpOF4_15715, BpOF4_04835, BpOF4_19170, MetaCyc_GJI9_295_MONOMER, MetaCyc_GJI9_1642_MONOMER, BpOF4_04955, MetaCyc_GJI9_3419_MONOMER, MetaCyc_GJI9_4094_MONOMER

Subsystem: Cysteine and methionine metabolism